Butanoate metabolism in Lactobacillus pentosus KCA1
Subsystem of AGORA 1.03 Lactobacillus pentosus KCA1, a genome-scale metabolic model of Lactobacillus pentosus KCA1. It holds 4 reactions and 2 genes.

1. acetolactate decarboxylase, EC 4.1.1.5
   (S)-2-Acetolactate + H+ → (R)-Acetoin + CO2  (cytosol)
   Genes: g.24585.CDS.992

2. acetoin dehydrogenase complex
   (R)-Acetoin + CoA + NAD+ ⇌ acetaldehyde + Acetyl-CoA + H+ + NADH  (cytosol)

3. succinate-semialdehyde dehydrogenase (NAD), reversible
   H2O + NAD+ + Succinic semialdehyde ⇌ 2 H+ + NADH + Succinate  (cytosol)
   Genes: g.24585.CDS.2315

4. succinate-semialdehyde dehydrogenase (NADP), reversible
   H2O + NADP+ + Succinic semialdehyde ⇌ 2 H+ + NADPH + Succinate  (cytosol)
   Genes: g.24585.CDS.2315